# Quorum sensing - Limnohabitans sp. TEGF004
KEGG pathway limt02024
Organism: Limnohabitans sp. TEGF004 (Prokaryotes > Bacteria > Betaproteobacteria > Limnohabitans)
Projected from a reference pathway through KEGG orthologs, so not all of it need apply to this organism.
Only part of this genome's gene assignments is listed here.
Class: Cellular Processes > Cellular community - prokaryotes

[Genes]
aroG (LTEGF4_03900): 3-deoxy-7-phosphoheptulonate synthase [K01626; EC 2.5.1.54]
trpE (LTEGF4_23650): anthranilate synthase component I [K01657; EC 4.1.3.27]
trpG (LTEGF4_23640): anthranilate synthase component II [K01658; EC 4.1.3.27]
LTEGF4_02210: long-chain-fatty-acid--CoA ligase [K01897; EC 6.2.1.3]
LTEGF4_08380: branched-chain amino acid ABC transporter permease [K01998]
LTEGF4_09630: branched-chain amino acid ABC transporter permease [K01998]
LTEGF4_17910: branched-chain amino acid ABC transporter permease [K01998]
LTEGF4_24540: branched-chain amino acid ABC transporter permease [K01998]
LTEGF4_06110: ABC transporter substrate-binding protein [K01999]
secA (LTEGF4_22120): preprotein translocase subunit SecA [K03070; EC 7.4.2.8]
secB (LTEGF4_21540): preprotein translocase subunit SecB [K03071]
secE (LTEGF4_23590): preprotein translocase subunit SecE [K03073]
secG (LTEGF4_07200): preprotein translocase subunit SecG [K03075]
secY (LTEGF4_02080): preprotein translocase subunit SecY [K03076]
ffh (LTEGF4_04060): signal recognition particle subunit SRP54 [K03106; EC 3.6.5.4]
yajC (LTEGF4_24610): preprotein translocase subunit YajC [K03210]
yidC (LTEGF4_25420): YidC/Oxa1 family membrane protein insertase [K03217]
hfq (LTEGF4_11360): host factor-I protein [K03666]
pmrA (LTEGF4_00630): two-component system, OmpR family, response regulator QseB [K07666]
basR (LTEGF4_05420): two-component system, OmpR family, response regulator QseB [K07666]
ribD (LTEGF4_15660): diaminohydroxyphosphoribosylaminopyrimidine deaminase / 5-amino-6-(5-phosphoribosylamino)uracil reductase [K11752; EC 3.5.4.26, 1.1.1.193]
